Valine, leucine and isoleucine degradation in Paenibacillus mucilaginosus 3016
Subsystem of Path2Models BMID000000141489, a genome-scale metabolic model of Paenibacillus mucilaginosus 3016. It holds 21 reactions and 19 genes.
The model assigns no subsystems; reactions are grouped by the KEGG pathway of their KEGG reaction, so a group may be only a fragment of its pathway. Arrows are two-way because the pipeline did not curate directions.

- acetoacetate + succinyl-CoA(5-) <=> acetoacetyl-CoA(4-) + succinate(2-) in the intracellular. succinyl-CoA:acetoacetate CoA-transferase (EC 2.8.3.5), encoded by PM3016_2828 or PM3016_2830. KEGG R00410.
- CoA + acetoacetyl-CoA(4-) <=> 2 acetyl-CoA(4-) in the intracellular. Acetyl-CoA:acetyl-CoA C-acetyltransferase (EC 2.3.1.16, 2.3.1.9), encoded by PM3016_2831. KEGG R00238.
- 2 H(+) + 3-methyl-2-oxobutanoate + Thiamine diphosphate <=> CO(2) + 2-Methyl-1-hydroxypropyl-TPP in the intracellular. R07599 (EC 1.2.4.4), encoded by PM3016_2938 or PM3016_2939. KEGG R07599.
- H(+) + [Dihydrolipoyllysine-residue (2-methylpropanoyl)transferase] S-(2-methylpropanoyl)dihydrolipoyllysine + Thiamine diphosphate <=> 2-Methyl-1-hydroxypropyl-TPP + Enzyme N6-(lipoyl)lysine in the intracellular. R07600 (EC 1.2.4.4), encoded by PM3016_2938 or PM3016_2939. KEGG R07600.
- H(+) + NADH(2-) + Enzyme N6-(lipoyl)lysine <=> dihydrolipoylprotein + NAD(+) in the intracellular. enzyme N6-(dihydrolipoyl)lysine:NAD+ oxidoreductase (EC 1.8.1.4), encoded by PM3016_2937 or PM3016_5959 or PM3016_5071 or PM3016_5072 or PM3016_2938 or PM3016_2939 or PM3016_2940 or PM3016_5960 or PM3016_5961 or PM3016_5962 or PM3016_3470 or PM3016_3471. KEGG R07618.
- dihydrolipoylprotein + 2-methylbutanoyl-CoA <=> CoA + [Dihydrolipoyllysine-residue (2-methylpropanoyl)transferase] S-(2-methylbutanoyl)dihydrolipoyllysine in the intracellular. (S)-2-methylbutanoyl-CoA:enzyme N6-(dihydrolipoyl)lysine S-(2-methylbutanoyl)transferase (EC 2.3.1.168), encoded by PM3016_2940 or PM3016_2937 or PM3016_2938 or PM3016_2939 or PM3016_5959. KEGG R03174.
- H(+) + [Dihydrolipoyllysine-residue (2-methylpropanoyl)transferase] S-(2-methylbutanoyl)dihydrolipoyllysine + Thiamine diphosphate <=> 2-Methyl-1-hydroxybutyl-TPP + Enzyme N6-(lipoyl)lysine in the intracellular. R07604 (EC 1.2.4.4), encoded by PM3016_2938 or PM3016_2939 or PM3016_2937 or PM3016_2940 or PM3016_5959. KEGG R07604.
- 2 H(+) + (S)-3-methyl-2-oxovalerate + Thiamine diphosphate <=> CO(2) + 2-Methyl-1-hydroxybutyl-TPP in the intracellular. R07603 (EC 1.2.4.4), encoded by PM3016_2938 or PM3016_2939 or PM3016_2937 or PM3016_2940 or PM3016_5959. KEGG R07603.
- CoA + NAD(+) + (S)-methylmalonate semialdehyde <=> NADH(2-) + CO(2) + propionyl-CoA(4-) in the intracellular. (S)-Methylmalonate semialdehyde:NAD+ oxidoreductase (CoA-propanoylating) (EC 1.2.1.27), encoded by PM3016_5732. KEGG R00935.
- 2 H(+) + 4-methyl-2-oxopentanoate + Thiamine diphosphate <=> CO(2) + 3-Methyl-1-hydroxybutyl-TPP in the intracellular. R07601 (EC 1.2.4.4), encoded by PM3016_2938 or PM3016_2939. KEGG R07601.
- H(+) + [Dihydrolipoyllysine-residue (2-methylpropanoyl)transferase] S-(3-methylbutanoyl)dihydrolipoyllysine + Thiamine diphosphate <=> 3-Methyl-1-hydroxybutyl-TPP + Enzyme N6-(lipoyl)lysine in the intracellular. R07602 (EC 1.2.4.4), encoded by PM3016_2938 or PM3016_2939. KEGG R07602.
- H2O + (3R)-beta-leucine zwitterion + NAD(+) <=> H(+) + NADH(2-) + NH4(+) + 3-oxo-4-methylpentanoate in the intracellular. (3R)-beta-leucine:NAD+ oxidoreductase(deaminating) (EC 1.4.1.9), encoded by PM3016_5007. KEGG R03960.
- H(+) + NADH(2-) + NH4(+) + 4-methyl-2-oxopentanoate <=> L-leucine zwitterion + H2O + NAD(+) in the intracellular. L-leucine:NAD+ oxidoreductase (deaminating) (EC 1.4.1.9), encoded by PM3016_5007 or PM3016_2754. KEGG R01088.
- 4-methyl-2-oxopentanoate + L-glutamate <=> L-leucine zwitterion + 2-oxoglutarate in the intracellular. L-Leucine:2-oxoglutarate aminotransferase (EC 2.6.1.42, 2.6.1.6, 2.6.1.67), encoded by PM3016_2754 or PM3016_5007. KEGG R01090.
- 3-methyl-2-oxobutanoate + L-glutamate <=> L-valine zwitterion + 2-oxoglutarate in the intracellular. L-Valine:2-oxoglutarate aminotransferase (EC 2.6.1.42, 2.6.1.6), encoded by PM3016_2754 or PM3016_5007. KEGG R01214.
- 2-oxoglutarate + L-isoleucine zwitterion <=> (S)-3-methyl-2-oxovalerate + L-glutamate in the intracellular. L-Isoleucine:2-oxoglutarate aminotransferase (EC 2.6.1.42, 2.6.1.67), encoded by PM3016_2754 or PM3016_5007. KEGG R02199.
- H2O + L-isoleucine zwitterion + dioxygen <=> NH4(+) + hydrogen peroxide + (S)-3-methyl-2-oxovalerate in the intracellular. L-Isoleucine:oxygen oxidoreductase (deaminating) (EC 1.4.3.2), encoded by PM3016_2754. KEGG R02197.
- H(+) + NADH(2-) + NH4(+) + 3-methyl-2-oxobutanoate <=> L-valine zwitterion + H2O + NAD(+) in the intracellular. L-Valine:NAD+ oxidoreductase(deaminating) (EC 1.4.1.23, 1.4.1.9), encoded by PM3016_5007 or PM3016_2754. KEGG R01434.
- 2-oxoglutarate + (S)-3-aminoisobutyric acid zwitterion <=> L-glutamate + (S)-methylmalonate semialdehyde in the intracellular. L-3-amino-isobutanoate:2-oxoglutarate aminotransferase (EC 2.6.1.22), encoded by PM3016_6992. KEGG R04188.
- dihydrolipoylprotein + isobutyryl-CoA <=> CoA + [Dihydrolipoyllysine-residue (2-methylpropanoyl)transferase] S-(2-methylpropanoyl)dihydrolipoyllysine in the intracellular. 2-methylpropanoyl-CoA:enzyme N6-(dihydrolipoyl)lysine S-(2-methylpropanoyl)transferase (EC 2.3.1.168), encoded by PM3016_2940. KEGG R02662.
- dihydrolipoylprotein + isovaleryl-CoA <=> CoA + [Dihydrolipoyllysine-residue (2-methylpropanoyl)transferase] S-(3-methylbutanoyl)dihydrolipoyllysine in the intracellular. 3-methylbutanoyl-CoA:enzyme N6-(dihydrolipoyl)lysine S-(3-methylbutanoyl)transferase (EC 2.3.1.168), encoded by PM3016_2940. KEGG R04097.